Arginine and proline metabolism in Homo sapiens
Subsystem of EC_HMR_wBiomass (SysBioChalmers/EnzymeConstrained_humanModels), a genome-scale metabolic model of Homo sapiens. It holds 16 reactions and 1 gene.
The model file names no subsystems; reactions are grouped by the subsystem or pathway that their identifiers have in BiGG, VMH, KEGG or MetaCyc, so a group may be only a fragment of its pathway.

1. HMR_3832
   arginine + H2O => citrulline + NH3  (cytosol)

2. HMR_4191
   arginine => agmatine + CO2  (mitochondria)
   Genes: AZIN2

3. HMR 4782
   2 H+ + O2 + trans-4-hydroxy-L-proline => 2 H2O + L-1-pyrroline-3-hydroxy-5-carboxylate  (cytosol)

4. HMR 4783
   2 H+ + O2 + trans-4-hydroxy-L-proline => 2 H2O + L-1-pyrroline-3-hydroxy-5-carboxylate  (mitochondria)

5. HMR_8431
   creatine-phosphate + 2 H+ => creatinine + Pi  (cytosol)

6. HMR_8607
   4-methylthio-2-oxobutanoic acid + glutamine + 2 H+ => glutamate + methionine  (cytosol)

7. HMR_6940
   CoA + N8-acetylspermidine => acetyl-CoA + spermidine  (cytosol)

8. (reversible)
   acetyl-CoA + spermidine => CoA + N8-acetylspermidine  (cytosol)

9. (reversible)
   acetyl-CoA + N1-acetylspermine => CoA + N1,N12-diacetylspermine  (cytosol)

10. HMR_6956
   CoA + N1,N12-diacetylspermine => acetyl-CoA + N1-acetylspermine  (cytosol)

11. (reversible)
   acetyl-CoA + N1-acetylspermidine => CoA + N1,N8-diacetylspermidine  (cytosol)

12. HMR_6960
   CoA + N1,N8-diacetylspermidine => acetyl-CoA + N1-acetylspermidine  (cytosol)

13. HMR_6955
   1-pyrroline + H2O => 4-aminobutanal  (mitochondria)

14. (reversible)
   4-aminobutanal => 1-pyrroline + H2O  (mitochondria)

15. HMR_6957
   CoA + N1,N12-diacetylspermine => acetyl-CoA + N1-acetylspermine  (peroxisome)

16. (reversible)
   acetyl-CoA + N1-acetylspermine => CoA + N1,N12-diacetylspermine  (peroxisome)